One subsystem of 2702.336 (emmamglass/bacterialvaginosis_interactions), a genome-scale metabolic model of Gardnerella vaginalis: 9 reactions and 6 genes.
The model file names no subsystems; reactions are grouped by the subsystem or pathway that their identifiers have in BiGG, VMH, KEGG or MetaCyc, so a group may be only a fragment of its pathway.
The model names genes by KEGG entries, such as gva:HMPREF0424_1194. These are probably homologs, not this organism's own genes.

- apo-ACP + CoA ⇌ ACP + Adenosine 3-5-bisphosphate in the cytosol. CoA:apo-[acyl-carrier-protein] pantetheinephosphotransferase (EC 2.7.8.-, 2.7.8.7), encoded by gva:HMPREF0424_1194.
- Pantoate + NADP ⇌ 2-Dehydropantoate + NADPH + H+ in the cytosol. (R)-Pantoate:NADP+ 2-oxidoreductase (EC 1.1.1.169), encoded by gva:HMPREF0424_1333.
- 2 Pyruvate + H+ → ALCTT + CO2 in the cytosol. Acetolactate Synthase (EC 2.2.1.6), encoded by gva:HMPREF0424_1043.
- Pantetheine + ATP ⇌ Phosphopantetheine + ADP + H+ in the cytosol. ATP:pantothenate 4'-phosphotransferase (EC 2.7.1.33, 2.7.1.34), encoded by gva:HMPREF0424_1063.
- Phosphopantetheine + ATP → Dephospho-CoA + PPi in the cytosol. Pantetheine-Phosphate Adenylyltransferase (EC 2.7.7.3), encoded by gva:HMPREF0424_0332.
- ATP + Dephospho-CoA → ADP + CoA + H+ in the cytosol. Dephospho-Coa Kinase (EC 2.7.1.24), encoded by gva:HMPREF0424_0605.
- N-Pantothenoylcysteine + ATP ⇌ (R)-4'-Phosphopantothenoyl-L-cysteine + ADP + H+ in the cytosol. ATP:pantothenate 4'-phosphotransferase (EC 2.7.1.33), encoded by gva:HMPREF0424_1063.
- H2O + Pantetheine ⇌ PAN + Cysteamine in the cytosol. (R)-pantetheine amidohydrolase (EC 3.5.1.92), no gene assigned.
- PAN + ATP ⇌ 4-phosphopantothenate + ADP + H+ in the cytosol. ATP:pantothenate 4'-phosphotransferase (EC 2.7.1.33), encoded by gva:HMPREF0424_1063.

Genes: gva:HMPREF0424_0332, gva:HMPREF0424_1194, gva:HMPREF0424_0605, gva:HMPREF0424_1333, gva:HMPREF0424_1043, gva:HMPREF0424_1063

Subsystem: Pantothenate and CoA biosynthesis